# Cardiolipin Biosynthesis CL(20:5(5Z,8Z,11Z,14Z,17Z)/16:0/20:3(11Z,14Z,17Z)/20:3(11Z,14Z,17Z)) (SMP0233751)

Organism: Homo sapiens
Category: Metabolite Pathway / Metabolic

## Summary
Cardiolipin (CL) is an important component of the inner mitochondrial membrane where it constitutes about 20% of the total lipid composition. It is essential for the optimal function of numerous enzymes that are involved in mitochondrial energy metabolism (Wikipedia). Cardiolipin biosynthesis occurs mainly in the mitochondria, but there also exists an alternative synthesis route for CDP-diacylglycerol that takes place in the endoplasmic reticulum. This second route may supplement this pathway. All membrane-localized enzymes are coloured dark green in the image. First, dihydroxyacetone phosphate (or glycerone phosphate) from glycolysis is used by the cytosolic enzyme glycerol-3-phosphate dehydrogenase [NAD(+)] to synthesize sn-glycerol 3-phosphate. Second, the mitochondrial outer membrane enzyme glycerol-3-phosphate acyltransferase esterifies an acyl-group to the sn-1 position of sn-glycerol 3-phosphate to form 1-acyl-sn-glycerol 3-phosphate (lysophosphatidic acid or LPA). Third, the enzyme 1-acyl-sn-glycerol-3-phosphate acyltransferase converts LPA into phosphatidic acid (PA or 1,2-diacyl-sn-glycerol 3-phosphate) by esterifying an acyl-group to the sn-2 position of the glycerol backbone. PA is then transferred to the inner mitochondrial membrane to continue cardiolipin synthesis. Fourth, magnesium-dependent phosphatidate cytidylyltransferase catalyzes the conversion of PA into CDP-diacylglycerol. Fifth, CDP-diacylglycerol--glycerol-3-phosphate 3-phosphatidyltransferase synthesizes phosphatidylglycerophosphate (PGP). Sixth, phosphatidylglycerophosphatase and protein-tyrosine phosphatase dephosphorylates PGP to form phosphatidylglycerol (PG). Last, cardiolipin synthase catalyzes the synthesis of cardiolipin by transferring a phosphatidyl group from a second CDP-diacylglycerol to PG. It requires a divalent metal cation cofactor.

## Proteins
Glycerol-3-phosphate dehydrogenase [NAD(+)], cytoplasmic (GPD1, P21695); 1-Acyl-sn-glycerol-3-phosphate acyltransferase epsilon (AGPAT5, Q9NUQ2); Phosphatidate cytidylyltransferase 2 (CDS2, O95674); CDP-diacylglycerol--glycerol-3-phosphate 3-phosphatidyltransferase, mitochondrial (PGS1, Q32NB8); Phosphatidylglycerophosphatase and protein-tyrosine phosphatase 1 (PTPMT1, Q8WUK0); Cardiolipin synthase (CRLS1, Q9UJA2); Glycerol-3-phosphate acyltransferase

## Genes in the diagram
GPAM

## Metabolites
Coenzyme A; Cytidine monophosphate; Cytidine triphosphate; Dihydroxyacetone phosphate; Eicosapentaenoyl-CoA; Glycerol 3-phosphate; Hydrogen Ion; LysoPA(20:5(5Z,8Z,11Z,14Z,17Z)/0:0); NAD; NADH; PA(20:5(5Z,8Z,11Z,14Z,17Z)/16:0); PG(16:0/16:0); Phosphate; Pyrophosphate; Water

## Reactions among these elements
1. Dihydroxyacetone phosphate + NADH => Glycerol 3-phosphate + NAD; catalyst: Glycerol-3-phosphate dehydrogenase [NAD(+)], cytoplasmic (GPD1)
2. Eicosapentaenoyl-CoA + Glycerol 3-phosphate => Coenzyme A + LysoPA(20:5(5Z,8Z,11Z,14Z,17Z)/0:0); catalyst: Glycerol-3-phosphate acyltransferase (GPAM)

## References
PMID 16678169, PMID 21173190, PMID 22409430, PMID 16460752, PMID 24549054, PMID 7772607, PMID 14702039, PMID 17974005